One subsystem of p_salmonis62 (TeresaCoimbra/Biologia_Sistemas), a genome-scale metabolic model of an organism or community that the file does not name: 4 reactions and 3 genes.

1. ATP:FMN adenylyltransferase, EC 2.7.7.2
   ATP + FMN → FAD + PPi  (cytoplasm)
   Genes: 0000000.0.peg.623

2. 3,4-Dihydroxy-2-butanone 4-phosphate synthase, EC 4.1.99.12
   D-Ribulose5-phosphate → 3-4-dihydroxy-2-butanone4-phosphate + H+ + Formate  (cytoplasm)
   Genes: 0000000.0.peg.495

3. GTP 7,8-8,9-dihydrolase (pyrophosphate-forming), EC 3.5.4.25
   GTP + 3 H2O → H+ + Formate + 2,5-Diamino-6-(5'-phosphoribosylamino)-4-pyrimidineone + PPi  (cytoplasm)
   Genes: 0000000.0.peg.495

4. 2,5-Diamino-6-hydroxy-4-(5-phosphoribosylamino)-pyrimidine, EC 3.5.4.26
   2,5-Diamino-6-(5'-phosphoribosylamino)-4-pyrimidineone + H2O + H+ → 5-Amino-6--5-phosphoribosylaminouracil + NH3  (cytoplasm)
   Genes: 0000000.0.peg.493

Subsystem: biosintesis FAD